Cardiolipin Biosynthesis CL(i-16:0/17:0/17:0/21:0) (SMP0692041)

Organism: Rattus norvegicus
Category: Metabolite Pathway / Metabolic
Propagated by homology from SMP0237806

Description:
Cardiolipin (CL) is an important component of the inner mitochondrial membrane where it constitutes about 20% of the total lipid composition. It is essential for the optimal function of numerous enzymes that are involved in mitochondrial energy metabolism (Wikipedia). Cardiolipin biosynthesis occurs mainly in the mitochondria, but there also exists an alternative synthesis route for CDP-diacylglycerol that takes place in the endoplasmic reticulum. This second route may supplement this pathway. All membrane-localized enzymes are coloured dark green in the image. First, dihydroxyacetone phosphate (or glycerone phosphate) from glycolysis is used by the cytosolic enzyme glycerol-3-phosphate dehydrogenase [NAD(+)] to synthesize sn-glycerol 3-phosphate. Second, the mitochondrial outer membrane enzyme glycerol-3-phosphate acyltransferase esterifies an acyl-group to the sn-1 position of sn-glycerol 3-phosphate to form 1-acyl-sn-glycerol 3-phosphate (lysophosphatidic acid or LPA). Third, the enzyme 1-acyl-sn-glycerol-3-phosphate acyltransferase converts LPA into phosphatidic acid (PA or 1,2-diacyl-sn-glycerol 3-phosphate) by esterifying an acyl-group to the sn-2 position of the glycerol backbone. PA is then transferred to the inner mitochondrial membrane to continue cardiolipin synthesis. Fourth, magnesium-dependent phosphatidate cytidylyltransferase catalyzes the conversion of PA into CDP-diacylglycerol. Fifth, CDP-diacylglycerol--glycerol-3-phosphate 3-phosphatidyltransferase synthesizes phosphatidylglycerophosphate (PGP). Sixth, phosphatidylglycerophosphatase and protein-tyrosine phosphatase dephosphorylates PGP to form phosphatidylglycerol (PG). Last, cardiolipin synthase catalyzes the synthesis of cardiolipin by transferring a phosphatidyl group from a second CDP-diacylglycerol to PG. It requires a divalent metal cation cofactor.

References:
PMID 15057822, PMID 22673903, PMID 15489334, PMID 15632090